Cyanoamino acid metabolism in Filifactor alocis (strain ATCC 35896 / D40 B5)
Subsystem of Path2Models BMID000000140685, a genome-scale metabolic model of Filifactor alocis (strain ATCC 35896 / D40 B5). It holds 3 reactions and 6 genes.
The model assigns no subsystems; reactions are grouped by the KEGG pathway of their KEGG reaction, so a group may be only a fragment of its pathway. Arrows are two-way because the pipeline did not curate directions.

1. 5,10-Methylenetetrahydrofolate:glycine hydroxymethyltransferase (MNXR2619_i), EC 2.1.2.1
   (6R)-5,10-methylenetetrahydrofolate + H2O + glycine <-> L-serine + (6S)-5,6,7,8-tetrahydrofolate  (intracellular)
   Genes: HMPREF0389_RS01020 [HMPREF0389_00429] or MetaCyc_GHHW_202_MONOMER
   KEGG R00945

2. L-aspartate:ammonia ligase (AMP-forming) (MNXR844_i), EC 6.3.1.1, 6.3.5.4
   H(+) + diphosphate(3-) + AMP + L-asparagine zwitterion <-> NH4(+) + ATP + L-aspartate(1-)  (intracellular)
   Genes: asnA [HMPREF0389_00477] or ansA [HMPREF0389_00902] or MetaCyc_GHHW_153_MONOMER
   KEGG R00483

3. L-Asparagine amidohydrolase (MNXR842_i), EC 3.5.1.1, 3.5.1.38, 3.5.5.4
   NH4(+) + L-aspartate(1-) <-> L-asparagine zwitterion + H2O  (intracellular)
   Genes: ansA [HMPREF0389_00902] or asnA [HMPREF0389_00477] or MetaCyc_GHHW_1351_MONOMER
   KEGG R00485

Genes: asnA, ansA, MetaCyc_GHHW_153_MONOMER, MetaCyc_GHHW_1351_MONOMER, HMPREF0389_RS01020, MetaCyc_GHHW_202_MONOMER